Purine metabolism in an organism or community that the file does not name
Subsystem of iNpar (maureencarey/paradigm), a genome-scale metabolic model of an organism or community that the file does not name. It holds 6 reactions and 2 genes.
The model file names no subsystems; reactions are grouped by the subsystem or pathway that their identifiers have in BiGG, VMH, KEGG or MetaCyc, so a group may be only a fragment of its pathway.

- ATP + IDP => ADP + ITP in the cytoplasm. Nucleoside diphosphate kinase  ATPIDP (EC 2.7.4.6), no gene assigned. Rhea 30348, 30349; KEGG R00722; MetaNetX MNXR101941.
- DGDP + H+ + Phosphoenolpyruvate => DGTP + Pyruvate in the cytoplasm. DGTP:pyruvate 2-O-phosphotransferase, cytosol (EC 2.7.1.40), no gene assigned. Rhea 30791, 30792; KEGG R01858; MetaNetX MNXR95613.
- GTP => 3',5'-Cyclic GMP + H+ + Diphosphate in the cytoplasm. Guanylate cyclase (EC 4.6.1.1, 4.6.1.2), encoded by NEQG_00794 or NEQG_01271. Rhea 13668, 13667; KEGG R00434; MetaNetX MNXR100463.
- DADP + H+ + Phosphoenolpyruvate => DATP + Pyruvate in the cytoplasm. DATP:pyruvate O2-phosphotransferase Purine metabolism EC:2.7.1.40, no gene assigned. Rhea 30729, 30728; KEGG R01138; MetaNetX MNXR97145.
- ATP + DGDP + H+ => ADP + DGTP in the cytoplasm. ATP:dGDP phosphotransferase, mitochondria (EC 2.7.4.6), no gene assigned. Rhea 27691, 27692; KEGG R01857; MetaNetX MNXR96118.
- ATP + GDP + H+ => ADP + GTP in the cytoplasm. ATP:GDP phosphotransferase, mitochondria (EC 2.7.4.6), no gene assigned. Rhea 27688, 27687; KEGG R00330; MetaNetX MNXR96119.